One subsystem of GCA_013304445.1 (dienerlab/2026_strain_course), a genome-scale metabolic model of an organism or community that the file does not name: 3 reactions and 1 gene.

- CoA + 2-Oxobutyrate → Formate + Propionyl-CoA in the cytosol. propanoyl-CoA:formate C-propanoyltransferase (EC 2.3.1.-, 2.3.1.54), encoded by JAAITA010000005_1_34.
- Pyruvate + CoA → Formate + Acetyl-CoA in the cytosol. Acetyl-CoA:formate C-acetyltransferase (EC 2.3.1.54), encoded by JAAITA010000005_1_34.
- H+ + CO2 + Acetyl-CoA + 2 Reducedferredoxin ⇌ Pyruvate + CoA + 2 Oxidizedferredoxin in the cytosol. pyruvate ferredoxin oxidoreductase (EC 1.2.7.1), no gene assigned.

Subsystem: reductive monocarboxylic acid cycle